Result_A_niger_iMA871 (ankueken/SCC): Pentose-Phosphate Shunt
Organism: an organism or community that the file does not name
13 reactions and 9 genes.

- NADP(+) + alpha-D-Glucose 6-phosphate → NADPH + d-Glucono-1,5-lactone 6-phosphate. Glucose 6-phosphate 1-dehydrogenase (gsdA), encoded by g55633.
- H2O + d-Glucono-1,5-lactone 6-phosphate → 6-Phospho-D-gluconate. 6-Phosphogluconolactonase, encoded by g206051.
- NADP(+) + 6-Phospho-D-gluconate → CO2 + NADPH + D-Ribulose 5-phosphate. Phosphogluconate dehydrogenase (decarboxylating), encoded by g178461.
- D-Ribulose 5-phosphate → D-Xylulose 5-phosphate. Ribulose-phosphate 3-epimerase, encoded by g50154.
- D-Xylulose 5-phosphate + D-Erythrose 4-phosphate → beta-D-Fructose 6-phosphate + D-Glyceraldehyde 3-phosphate. Transketolase, encoded by g197387 or g207951.
- beta-D-Fructose 6-phosphate + D-Erythrose 4-phosphate → Sedoheptulose 7-phosphate + D-Glyceraldehyde 3-phosphate. Transaldolase, encoded by g40065 or g209713.
- Sedoheptulose 7-phosphate + D-Glyceraldehyde 3-phosphate → beta-D-Fructose 6-phosphate + D-Erythrose 4-phosphate. Transaldolase, encoded by g40065 or g209713.
- beta-D-Fructose 6-phosphate + D-Glyceraldehyde 3-phosphate → D-Xylulose 5-phosphate + D-Erythrose 4-phosphate. Transketolase, encoded by g197387 or g207951.
- D-Ribose 5-phosphate + D-Xylulose 5-phosphate → Sedoheptulose 7-phosphate + D-Glyceraldehyde 3-phosphate. Transketolase, encoded by g197387 or g207951.
- Sedoheptulose 7-phosphate + D-Glyceraldehyde 3-phosphate → D-Ribose 5-phosphate + D-Xylulose 5-phosphate. Transketolase, encoded by g197387 or g207951.
- D-Ribose 5-phosphate → D-Ribulose 5-phosphate. Ribose-5-phosphate isomerase, encoded by g206607.
- D-Ribulose 5-phosphate → D-Ribose 5-phosphate. Ribose-5-phosphate isomerase, encoded by g206607.
- D-Xylulose 5-phosphate → D-Ribulose 5-phosphate. Ribulose-phosphate 3-epimerase, encoded by g50154.

Genes: g40065, g209713, g197387, g207951, g206051, g178461, g50154, g206607, g55633